Vitamin B6 metabolism in Homo sapiens
Subsystem of blankName (saracardoso/Metabolic_Models), a genome-scale metabolic model of Homo sapiens. It holds 11 reactions and 8 genes.

reaction | equation | compartment | EC | gene rule | PMID
MAR04064 | H2O + pyridoxal-phosphate => Pi + pyridoxal | cytosol | 3.1.3.74 | SH3BP1 or ENSG00000100101 or PHOSPHO2 or KLHL23 or PDXP | 1322411, 14522954
MAR04065 | ATP + pyridoxal => ADP + H+ + pyridoxal-phosphate | cytosol | 2.7.1.35 | PDXK | 6088736
MAR04071 | H2O2 + pyridoxal <=> O2 + pyridoxine | cytosol | 1.1.3.12, 1.4.3.5 | PNPO | 6088736, 9601034
MAR04066 | ATP + pyridoxine => ADP + H+ + pyridoxine-phosphate | cytosol | 2.7.1.35 | PDXK | 6088736
MAR04067 | O2 + pyridoxine-phosphate => H2O2 + pyridoxal-phosphate | cytosol | 1.4.3.5 | PNPO | 6088736, 9601034
MAR08725 | H2O + pyridoxine-phosphate => Pi + pyridoxine | cytosol | 3.1.3.74 | PHOSPHO2 or PDXP | -
MAR08102 | H2O + O2 + pyridoxal => 4-pyridoxate + H2O2 | cytosol | 1.2.3.1 | AOX1 | -
MAR04068 | ATP + pyridoxamine => ADP + H+ + pyridoxamine-phosphate | cytosol | 2.7.1.35 | PDXK | 6088736
MAR04069 | H2O + O2 + pyridoxamine-phosphate => H+ + H2O2 + NH3 + pyridoxal-phosphate | cytosol | 1.4.3.5 | PNPO | 6088736, 9601034
MAR08724 | H2O + pyridoxamine-phosphate => Pi + pyridoxamine | cytosol | 3.1.3.74 | PHOSPHO2 or PDXP | -
MAR04070 | H2O + O2 + pyridoxamine => H+ + H2O2 + NH3 + pyridoxal | cytosol | 1.4.3.5 | PNPO | 6088736, 9601034